One subsystem of azospira_genomic (mishakula-group/community_sampling), a genome-scale metabolic model of an organism or community that the file does not name: 3 reactions and 1 gene.
The model file names no subsystems; reactions are grouped by the subsystem or pathway that their identifiers have in BiGG, VMH, KEGG or MetaCyc, so a group may be only a fragment of its pathway.

- NAD0 [oryzae_c] + D-erythro-3-Methylmalate0 [oryzae_c] + 0.01 oryzae_rxn00735_oryzae_c0_oryzae_c lower bound [fraction_reaction] -> CO20 [oryzae_c] + NADH0 [oryzae_c] + 2-Oxobutyrate0 [oryzae_c]. (2R,3S)-3-methylmalate:NAD+ oxidoreductase (EC 1.1.1.85), encoded by oryzae_NC_016616_1_3435324_3434263.
- NAD0 [oryzae_c] + 3-Isopropylmalate0 [oryzae_c] + 0.01 oryzae_IPMD_oryzae_c upper bound [fraction_reaction] <-> H+0 [oryzae_c] + NADH0 [oryzae_c] + 2-isopropyl-3-oxosuccinate0 [oryzae_c] + 0.01 oryzae_IPMD_oryzae_c lower bound [fraction_reaction]. 3-Isopropylmalate:NAD+ oxidoreductase (EC 1.1.1.85), encoded by oryzae_NC_016616_1_3435324_3434263.
- NAD0 [oryzae_c] + 3-Isopropylmalate0 [oryzae_c] + 0.01 oryzae_rxn11245_oryzae_c0_oryzae_c upper bound [fraction_reaction] -> CO20 [oryzae_c] + NADH0 [oryzae_c] + 4MOP0 [oryzae_c]. RXN-13158.c (EC 1.1.1.85), encoded by oryzae_NC_016616_1_3435324_3434263.

Subsystem: aliphatic glucosinolate biosynthesis, side chain elongation cycle